# Cardiolipin Biosynthesis CL(18:0/16:1(9Z)/16:1(9Z)/22:6(4Z,7Z,10Z,13Z,16Z,19Z)) (SMP0069425, PW070438)

Organism: Mus musculus
Category: Metabolite Pathway / Metabolic
Propagated by homology from SMP0027976

## Summary
Cardiolipin (CL) is an important component of the inner mitochondrial membrane where it constitutes about 20% of the total lipid composition. It is essential for the optimal function of numerous enzymes that are involved in mitochondrial energy metabolism (Wikipedia). Cardiolipin biosynthesis occurs mainly in the mitochondria, but there also exists an alternative synthesis route for CDP-diacylglycerol that takes place in the endoplasmic reticulum. This second route may supplement this pathway. All membrane-localized enzymes are coloured dark green in the image. First, dihydroxyacetone phosphate (or glycerone phosphate) from glycolysis is used by the cytosolic enzyme glycerol-3-phosphate dehydrogenase [NAD(+)] to synthesize sn-glycerol 3-phosphate. Second, the mitochondrial outer membrane enzyme glycerol-3-phosphate acyltransferase esterifies an acyl-group to the sn-1 position of sn-glycerol 3-phosphate to form 1-acyl-sn-glycerol 3-phosphate (lysophosphatidic acid or LPA). Third, the enzyme 1-acyl-sn-glycerol-3-phosphate acyltransferase converts LPA into phosphatidic acid (PA or 1,2-diacyl-sn-glycerol 3-phosphate) by esterifying an acyl-group to the sn-2 position of the glycerol backbone. PA is then transferred to the inner mitochondrial membrane to continue cardiolipin synthesis. Fourth, magnesium-dependent phosphatidate cytidylyltransferase catalyzes the conversion of PA into CDP-diacylglycerol. Fifth, CDP-diacylglycerol--glycerol-3-phosphate 3-phosphatidyltransferase synthesizes phosphatidylglycerophosphate (PGP). Sixth, phosphatidylglycerophosphatase and protein-tyrosine phosphatase dephosphorylates PGP to form phosphatidylglycerol (PG). Last, cardiolipin synthase catalyzes the synthesis of cardiolipin by transferring a phosphatidyl group from a second CDP-diacylglycerol to PG. It requires a divalent metal cation cofactor.

## Reactions
1. NADH + Dihydroxyacetone phosphate + Hydrogen Ion => NAD + Glycerol 3-phosphate; catalysed by Glycerol-3-phosphate dehydrogenase [NAD(+)], cytoplasmic (Gpd1)
2. Stearoyl-CoA + Glycerol 3-phosphate => Coenzyme A + LPA(18:0/0:0); catalysed by Glycerol-3-phosphate acyltransferase 1, mitochondrial (Gpam)
3. LPA(18:0/0:0) + Palmitoleyl-CoA => Coenzyme A + PA(18:0/16:1(9Z)); catalysed by 1-acyl-sn-glycerol-3-phosphate acyltransferase epsilon (Agpat5)
4. Transport: PA(18:0/16:1(9Z)) [Mitochondrial Outer Membrane] => PA(18:0/16:1(9Z)) [Mitochondrial Inner Membrane]
5. Cytidine triphosphate + PA(18:0/16:1(9Z)) => Pyrophosphate + CDP-DG(18:0/16:1(9Z)); catalysed by Phosphatidate cytidylyltransferase 2 (Cds2); EC 2.7.7.41
6. CDP-DG(18:0/16:1(9Z)) + Glycerol 3-phosphate => Cytidine monophosphate + PGP(18:0/16:1(9Z)); catalysed by CDP-diacylglycerol--glycerol-3-phosphate 3-phosphatidyltransferase, mitochondrial (Pgs1); EC 2.7.8.5
7. Water + PGP(18:0/16:1(9Z)) => PG(18:0/16:1(9Z)) + Phosphate; catalysed by Phosphatidylglycerophosphatase and protein-tyrosine phosphatase 1 (Ptpmt1)
8. CDP-DG(16:1(9Z)/22:6(4Z,7Z,10Z,13Z,16Z,19Z)) + PG(18:0/16:1(9Z)) => Cytidine monophosphate + CL(18:0/16:1(9Z)/16:1(9Z)/22:6(4Z,7Z,10Z,13Z,16Z,19Z)); catalysed by Cardiolipin synthase (CMP-forming) (Crls1)

## Linked pathways
Glycolysis via Dihydroxyacetone phosphate

## Proteins
Glycerol-3-phosphate acyltransferase 1, mitochondrial (Gpam, Q61586); Phosphatidylglycerophosphatase and protein-tyrosine phosphatase 1 (Ptpmt1, Q66GT5); CDP-diacylglycerol--glycerol-3-phosphate 3-phosphatidyltransferase, mitochondrial (Pgs1, Q8BHF7); Phosphatidate cytidylyltransferase 2 (Cds2, Q99L43); 1-acyl-sn-glycerol-3-phosphate acyltransferase epsilon (Agpat5, Q9D1E8); Cardiolipin synthase (CMP-forming) (Crls1, Q80ZM8); Glycerol-3-phosphate dehydrogenase [NAD(+)], cytoplasmic (Gpd1, P13707)

## Metabolites
CDP-DG(16:1(9Z)/22:6(4Z,7Z,10Z,13Z,16Z,19Z)); CDP-DG(18:0/16:1(9Z)); CL(18:0/16:1(9Z)/16:1(9Z)/22:6(4Z,7Z,10Z,13Z,16Z,19Z)); Coenzyme A; Cytidine monophosphate; Cytidine triphosphate; Dihydroxyacetone phosphate; Glycerol 3-phosphate; Hydrogen Ion; LPA(18:0/0:0); NAD; NADH; PA(18:0/16:1(9Z)); PG(18:0/16:1(9Z)); PGP(18:0/16:1(9Z)); Palmitoleyl-CoA; Phosphate; Pyrophosphate; Stearoyl-CoA; Water

## References
PMID 22409430